A KEGG organism pathway
Organism: Francisella philomiragia subsp. philomiragia ATCC 25017 (Prokaryotes > Bacteria > other Gammaproteobacteria > Francisella)
The steps and any description are KEGG's general ones. This genome's genes are matched to them by orthology.

Reactions
  3-Hydroxyanthranilate => Cinnavalininate. 2 3-Hydroxyanthranilate + 4 Oxygen <=> Cinnavalininate + 2 Superoxide + 2 Hydrogen peroxide + 2 H+ (R02670, EC 1.11.1.21, 1.11.1.6). Catalysed by catalase: Fphi_1643; catalase-peroxidase: Fphi_0203.
  Indolepyruvate => Indole-3-acetaldehyde. Indolepyruvate <=> Indole-3-acetaldehyde + CO2 (R01974, EC 4.1.1.74). Catalysed by indolepyruvate decarboxylase: Fphi_0711.
  2-Oxoadipate => Glutaryl-CoA. 2-Oxoadipate + CoA + NAD+ <=> Glutaryl-CoA + CO2 + NADH + H+ (R01933, EC 1.2.1.-). Catalysed by dihydrolipoyl dehydrogenase: Fphi_1187; 2-oxoglutarate dehydrogenase E2 component (dihydrolipoamide succinyltransferase): Fphi_0974.

This pathway is Tryptophan metabolism - Francisella philomiragia subsp. philomiragia ATCC 25017.
KEGG pathway fph00380
Class: Metabolism > Amino acid metabolism
